AGORA2 Clostridium botulinum A str Hall: Heme synthesis
Organism: Clostridium botulinum A str Hall
7 reactions and 4 genes.

reaction | equation | compartment | EC | gene rule | PMID
Ferrochelatase, Cytosol | Fe2+ + Protoporphyrin => 2 H+ + Protoheme | cytosol | - | - | -
glutamate-1-semialdehyde aminotransferase | L-Glutamate 1-semialdehyde <=> 5-Amino-4-oxopentanoate | cytosol | 5.4.3.8 | - | -
Porphobilinogen Synthase | 2 5-Amino-4-oxopentanoate => 2 H2O + H+ + Porphobilinogen | cytosol | 4.2.1.24 | g.1489.peg.3257 | -
Hydroxymethylbilane Synthase | H2O + 4 Porphobilinogen => Hydroxymethylbilane + 4 Ammonium | cytosol | 2.5.1.61, 4.3.1.8 | g.1489.peg.3011 | -
Uroporphyrinogen-Iii Synthase | Hydroxymethylbilane => H2O + Uroporphyrinogen III | cytosol | 4.2.1.75 | g.1489.peg.3143 | -
Uroporphyrinogen Decarboxylase (Uroporphyrinogen Iii) | 4 H+ + Uroporphyrinogen III => 4 CO2 + Coproporphyrinogen III | cytosol | 4.1.1.37 | - | -
Coproporphyrinogen Oxidase (O2 Required) | Coproporphyrinogen III + 2 H+ + O2 => 2 CO2 + 2 H2O + Protoporphyrinogen IX | cytosol | 1.3.3.3 | g.1489.peg.1536 | -

Genes: g.1489.peg.1536, g.1489.peg.3011, g.1489.peg.3257, g.1489.peg.3143